One subsystem of Photorhabdus_luminescens_subsp._laumondii_TTO1_SEED_model (yw595/SEED), a genome-scale metabolic model of Photorhabdus laumondii subsp. laumondii TTO1: 8 reactions and 12 genes.

1. N2-Acetyl-L-ornithine:2-oxoglutarate aminotransferase, EC 2.6.1.11
   2-Oxoglutarate + N-Acetylornithine ⇌ L-Glutamate + 2-Acetamido-5-oxopentanoate  (cytosol)
   Genes: (peg.2966) or (peg.371) or (peg.450)

2. Acetyl-CoA:L-glutamate N-acetyltransferase, EC 2.3.1.1
   Acetyl-CoA + L-Glutamate → CoA + H+ + N-Acetyl-L-glutamate  (cytosol)
   Genes: peg.613

3. ATP:N-acetyl-L-glutamate 5-phosphotransferase, EC 2.7.2.8
   ATP + H+ + N-Acetyl-L-glutamate ⇌ ADP + n-acetylglutamyl-phosphate  (cytosol)
   Genes: peg.4528

4. N-Acetyl-L-glutamate-5-semialdehyde:NADP+ 5-oxidoreductase, EC 1.2.1.38
   NADPH + n-acetylglutamyl-phosphate → NADP + Phosphate + 2-Acetamido-5-oxopentanoate  (cytosol)
   Genes: peg.4529

5. N2-Acetyl-L-ornithine amidohydrolase, EC 3.5.1.16
   H2O + N-Acetylornithine ⇌ Acetate + Ornithine  (cytosol)
   Genes: peg.4530

6. Carbamoyl-phosphate:L-ornithine carbamoyltransferase, EC 2.1.3.3
   Ornithine + Carbamoylphosphate → Phosphate + 2 H+ + Citrulline  (cytosol)
   Genes: peg.4279

7. L-Citrulline:L-aspartate ligase (AMP-forming), EC 6.3.4.5
   ATP + L-Aspartate + Citrulline ⇌ PPi + AMP + L-Argininosuccinate  (cytosol)
   Genes: (peg.4354) or (peg.4527)

8. N-(L-Argininosuccinate) arginie-lyase, EC 4.3.2.1
   L-Argininosuccinate ⇌ L-Arginine + Fumarate  (cytosol)
   Genes: (peg.2624) or (peg.4526)

Subsystem: Arginine Biosynthesis